One subsystem of YT_bin_29_pep (JianfengLiu1/Biohydrogen_GEMs_iMeta), a genome-scale metabolic model of an organism or community that the file does not name: 4 reactions and 4 genes.
The model file names no subsystems; reactions are grouped by the subsystem or pathway that their identifiers have in BiGG, VMH, KEGG or MetaCyc, so a group may be only a fragment of its pathway.

reaction | equation | compartment | EC | gene rule | PMID
Alanyl aminopeptidase (cys-gly) | Cys Gly + H2O → L-Cysteine + Glycine | cytosol | 3.4.11.1, 3.4.11.2, 3.4.11.23, 3.4.13.-, 3.4.13.18 | YT_bin_29_GM000139 or YT_bin_29_GM000318 | -
Cysteine Desulfhydrase | L-Cysteine + H2O → Hydrogen sulfide + Ammonium + Pyruvate | cytosol | 4.4.1.1, 4.4.1.28, 4.4.1.8 | YT_bin_29_GM000844 | -
3',5'-bisphosphate nucleotidase | H2O + Adenosine 3',5'-bisphosphate → AMP + Phosphate | cytosol | 3.1.3.7, 3.1.3.97 | YT_bin_29_GM000516 | -
Serine O-acetyltransferase | Acetyl-CoA + L-Serine ⇌ O-Acetyl-L-serine + CoA | cytosol | 2.3.1.30 | - | -

Genes: YT_bin_29_GM000139, YT_bin_29_GM000318, YT_bin_29_GM000516, YT_bin_29_GM000844

Subsystem: Cysteine Metabolism